Polyketide sugar unit biosynthesis - Burkholderia mallei BMQ
KEGG pathway bmaq00523
Organism: Burkholderia mallei BMQ (Prokaryotes > Bacteria > Betaproteobacteria > Burkholderia)
Projected from a reference pathway through KEGG orthologs, so not all of it need apply to this organism.
Class: Metabolism > Metabolism of terpenoids and polyketides

dTDP-L-Rha biosynthesis, Glc-1P => dTDP-L-Rha (module M00793, complete in this genome):
1. D-Glucose 1-phosphate => dTDP-glucose. dTTP + D-Glucose 1-phosphate <=> Diphosphate + dTDP-glucose (R02328, EC 2.7.7.24). Catalysed by glucose-1-phosphate thymidylyltransferase: rfbA (DM76_2439).
2. dTDP-glucose => dTDP-4-oxo-6-deoxy-D-glucose. dTDP-glucose <=> dTDP-4-oxo-6-deoxy-D-glucose + H2O (R06513, EC 4.2.1.46). Catalysed by dTDP-glucose 4,6-dehydratase: rfbB (DM76_2438).
3. dTDP-4-oxo-6-deoxy-D-glucose <=> dTDP-4-dehydro-beta-L-rhamnose (R06514, EC 5.1.3.13). Catalysed by dTDP-4-dehydrorhamnose 3,5-epimerase: rfbC (DM76_2440).
4. dTDP-4-dehydro-beta-L-rhamnose => dTDP-L-rhamnose. dTDP-L-rhamnose + NADP+ <=> dTDP-4-dehydro-beta-L-rhamnose + NADPH + H+ (R02777, EC 1.1.1.133). Catalysed by dTDP-4-dehydrorhamnose reductase: rfbD (DM76_2441).

Further reactions:
- dTDP-6-deoxy-beta-L-talose <=> dTDP-L-rhamnose (R10279, EC 5.1.3.25). Catalysed by dTDP-L-rhamnose 4-epimerase: DM76_2445.

Modules complete in this genome:
- dTDP-L-Rha biosynthesis, Glc-1P => dTDP-L-Rha (M00793)
